Pathway: Propanoate metabolism - Rickettsia prowazekii NMRC Madrid E
KEGG pathway rpn00640
Organism: Rickettsia prowazekii NMRC Madrid E (Prokaryotes > Bacteria > Alphaproteobacteria > Rickettsia)
Projected from a reference pathway through KEGG orthologs, so not all of it need apply to this organism.
Class: Metabolism > Carbohydrate metabolism

## Reactions
* Propenoyl-CoA <=> 3-Hydroxypropionyl-CoA. 3-Hydroxypropionyl-CoA <=> Propenoyl-CoA + H2O (R03045, EC 4.2.1.17). Catalysed by 3-hydroxyacyl-CoA dehydrogenase / enoyl-CoA hydratase / 3-hydroxybutyryl-CoA epimerase: H374_5070.
* Propanoyl-CoA => (S)-Methylmalonyl-CoA. ATP + Propanoyl-CoA + HCO3- <=> ADP + Orthophosphate + (S)-Methylmalonyl-CoA (R01859, EC 6.4.1.3). Catalysed by propionyl-CoA carboxylase alpha subunit: H374_4380; propionyl-CoA carboxylase beta subunit: H374_4370.
* Propanoyl phosphate <=> Propanoyl-CoA. Propanoyl-CoA + Orthophosphate <=> Propanoyl phosphate + CoA (R00921, EC 2.3.1.8). Catalysed by phosphate acetyltransferase: H374_470.
* Enzyme N6-(dihydrolipoyl)lysine => Enzyme N6-(lipoyl)lysine. Enzyme N6-(dihydrolipoyl)lysine + NAD+ <=> Enzyme N6-(lipoyl)lysine + NADH + H+ (R07618, EC 1.8.1.4). Catalysed by dihydrolipoyl dehydrogenase: H374_6100, H374_2410.
* Propanoate <=> Propanoyl phosphate. ATP + Propanoate <=> ADP + Propanoyl phosphate (R01353, EC 2.7.2.1). Catalysed by acetate kinase: H374_460.
* Succinate <=> Succinyl-CoA. ATP + Succinate + CoA <=> ADP + Orthophosphate + Succinyl-CoA (R00405, EC 6.2.1.5). Catalysed by succinyl-CoA synthetase alpha subunit: H374_6390; succinyl-CoA synthetase beta subunit: H374_6380.
